Paracoccus_MinimalMedia_exchanges (Riemer1818/cattlelyst_models_2021): Nitrogen metabolism
Organism: Paracoccus denitrificans
8 reactions and 4 genes.
The model file names no subsystems; reactions are grouped by the subsystem or pathway that their identifiers have in BiGG, VMH, KEGG or MetaCyc, so a group may be only a fragment of its pathway.

1. ammonia,ubiquinol:oxygen oxidoreductase (rxn14010_c0), EC 1.14.99.39
   O2 + NH3 + Ubiquinol-8 -> Hydroxylamine + H2O + H+ + Ubiquinone-8  (cytosol_0)

2. hydroxylamine:ferricytochrome-c oxidoreductase (rxn40053mod_c0), EC 1.7.2.6
   4 Cytochrome-C-ox + H2O + Hydroxylamine <-> 4 Cytochrome-C-red + Nitrite  (cytosol_0)

3. ammonium-hydroxide:NADP+ oxidoreductase (rxn00568_c0), EC 1.6.6.-, 1.7.1.15, 1.7.1.4
   3 NADH + 5 H+ + Nitrite -> 2 H2O + 3 NAD + NH3  (cytosol_0)
   Genes: fig|266.10.peg.3607 and unknown gene and fig|266.10.peg.3608

4. Nitrite reductase NADPH (rxn00569_c0), EC 1.7.1.4
   3 NADPH + 5 H+ + Nitrite -> 2 H2O + 3 NADP + NH3  (cytosol_0)
   Genes: fig|266.10.peg.3608 or fig|266.10.peg.3607

5. nitric-oxide:ferricytochrome-c oxidoreductase (rxn00567_c0), EC 1.7.2.1
   H+ + Nitrite + Cytochrome c2+ -> H2O + Cytochrome c3+ + NO  (cytosol_0)

6. nitrous-oxide:ferricytochrome-c oxidoreductase (rxn05801mod_c0), EC 1.7.2.5
   2 NO + Cytochrome c2+ <-> H2O + Cytochrome c3+  (cytosol_0)

7. nitrous oxide NAD plus oxidoreductase (rxn01806_c0), EC 1.7.1.14
   NADH + H+ + 2 NO -> H2O + NAD + Nitrous oxide  (cytosol_0)
   Genes: fig|266.10.peg.2400 or fig|266.10.peg.2401 Closed in the default model.

8. nitrogen:ferricytochrome-c oxidoreductase (N2O-forming) (rxn39362_c0)
   H+ + 2 Cytochrome c2+ + Nitrous oxide -> H2O + 2 Cytochrome c3+ + N2  (cytosol_0)